Carbon fixation in photosynthetic organisms in Eubacterium eligens (strain ATCC 27750 / VPI C15-48)
Subsystem of Path2Models BMID000000141288, a genome-scale metabolic model of Eubacterium eligens (strain ATCC 27750 / VPI C15-48). It holds 21 reactions and 33 genes.
The model assigns no subsystems; reactions are grouped by the KEGG pathway of their KEGG reaction, so a group may be only a fragment of its pathway. Arrows are two-way because the pipeline did not curate directions.

1. D-fructose-1,6-bisphosphate D-glyceraldehyde-3-phosphate-lyase (glycerone-phosphate-forming) (MNXR2184_i), EC 4.1.2.13
   D-fructofuranose 1,6-bisphosphate(4-) <=> D-glyceraldehyde 3-phosphate + glycerone phosphate  (intracellular)
   Genes: fba or MetaCyc_GH1N_1832_MONOMER
   KEGG R01068, R01070

2. D-glyceraldehyde-3-phosphate:NAD+ oxidoreductase (phosphorylating) (MNXR2549_i), EC 1.2.1.12, 1.2.1.13, 1.2.1.59
   H(+) + NADH(2-) + 3-phosphonato-D-glyceroyl phosphate(4-) <=> D-glyceraldehyde 3-phosphate + NAD(+) + phosphate  (intracellular)
   Genes: gap
   KEGG R01061

3. D-glyceraldehyde-3-phosphate aldose-ketose-isomerase (MNXR5115_i), EC 5.3.1.1
   glycerone phosphate <=> D-glyceraldehyde 3-phosphate  (intracellular)
   Genes: tpiA or MetaCyc_GH1N_1188_MONOMER
   KEGG R01015

4. Sedoheptulose-7-phosphate:D-glyceraldehyde-3-phosphate glycolaldehyde transferase (MNXR56324_i), EC 2.2.1.1
   sedoheptulose 7-phosphate(2-) + D-glyceraldehyde 3-phosphate <=> D-xylulose 5-phosphate(2-) + D-ribose 5-phosphate  (intracellular)
   Genes: tkt or MetaCyc_GH1N_2010_MONOMER
   KEGG R01641

5. D-ribose-5-phosphate aldose-ketose-isomerase (MNXR55894_i), EC 5.3.1.20, 5.3.1.6
   D-ribulose 5-phosphate(2-) <=> D-ribose 5-phosphate  (intracellular)
   Genes: rpiB or MetaCyc_GH1N_1938_MONOMER
   KEGG R01056

6. D-Ribulose-5-phosphate 3-epimerase (MNXR4653_i), EC 5.1.3.1
   D-xylulose 5-phosphate(2-) <=> D-ribulose 5-phosphate(2-)  (intracellular)
   Genes: EUBELI_RS01245 or rpe or MetaCyc_GH1N_259_MONOMER or MetaCyc_GH1N_723_MONOMER
   KEGG R01529

7. D-Fructose 6-phosphate:D-glyceraldehyde-3-phosphate glycolaldehyde transferase (MNXR35646_i), EC 2.2.1.1
   D-xylulose 5-phosphate(2-) + D-erythrose 4-phosphate(2-) <=> D-glyceraldehyde 3-phosphate + beta-D-fructofuranose 6-phosphate(2-)  (intracellular)
   Genes: tkt or MetaCyc_GH1N_2010_MONOMER
   KEGG R01067, R01830

8. D-glyceraldehyde-3-phosphate:NADP+ oxidoreductase (phosphorylating) (MNXR2550_i), EC 1.2.1.13, 1.2.1.59
   H(+) + 3-phosphonato-D-glyceroyl phosphate(4-) + NADPH <=> NADP(+) + D-glyceraldehyde 3-phosphate + phosphate  (intracellular)
   Genes: gap or MetaCyc_GH1N_1190_MONOMER
   KEGG R01063

9. D-Xylulose 5-phosphate D-glyceraldehyde-3-phosphate-lyase (adding phosphate; acetyl-phosphate-forming) (MNXR5894_i), EC 4.1.2.22, 4.1.2.9
   H2O + acetyl phosphate(2-) + D-glyceraldehyde 3-phosphate <=> D-xylulose 5-phosphate(2-) + phosphate  (intracellular)
   KEGG R01621

10. (S)-malate:NADP+ oxidoreductase (MNXR3468_i), EC 1.1.1.299, 1.1.1.82
   H(+) + oxaloacetate + NADPH <=> NADP(+) + (S)-malate  (intracellular)
   Genes: MetaCyc_GH1N_522_MONOMER or MetaCyc_GH1N_1448_MONOMER
   KEGG R00343

11. (S)-malate:NAD+ oxidoreductase (decarboxylating) (MNXR3470_i), EC 1.1.1.38, 1.1.1.39, 1.1.1.40, 4.1.1.3
   NAD(+) + (S)-malate <=> NADH(2-) + CO(2) + pyruvate  (intracellular)
   Genes: EUBELI_RS07010 or MetaCyc_GH1N_522_MONOMER or MetaCyc_GH1N_1448_MONOMER
   KEGG R00214

12. ATP:oxaloacetate carboxy-lyase (transphosphorylating;phosphoenolpyruvate-forming) (MNXR4383_i), EC 4.1.1.49
   CO(2) + ADP + phosphoenolpyruvate <=> ATP + oxaloacetate  (intracellular)
   Genes: pckA or MetaCyc_GH1N_1169_MONOMER
   KEGG R00341

13. L-Aspartate:2-oxoglutarate aminotransferase (MNXR32641_i), EC 2.6.1.1
   oxaloacetate + L-glutamate <=> 2-oxoglutarate + L-aspartate(1-)  (intracellular)
   Genes: EUBELI_RS03025 or MetaCyc_GH1N_628_MONOMER or MetaCyc_GH1N_1118_MONOMER
   KEGG R00355

14. L-Alanine:2-oxoglutarate aminotransferase (MNXR32635_i), EC 2.6.1.2
   pyruvate + L-glutamate <=> 2-oxoglutarate + L-alanine zwitterion  (intracellular)
   Genes: EUBELI_RS03025
   KEGG R00258

15. phosphate:oxaloacetate carboxy-lyase (adding phosphate;phosphoenolpyruvate-forming) (MNXR4381_i), EC 4.1.1.31
   H(+) + oxaloacetate + phosphate <=> CO(2) + H2O + phosphoenolpyruvate  (intracellular)
   Genes: pckA
   KEGG R00345

16. (S)-Malate:NADP+ oxidoreductase(oxaloacetate-decarboxylating) (MNXR3471_i), EC 1.1.1.38, 1.1.1.39, 1.1.1.40, 4.1.1.3
   CO(2) + pyruvate + NADPH <=> NADP(+) + (S)-malate  (intracellular)
   Genes: MetaCyc_GH1N_522_MONOMER or MetaCyc_GH1N_1448_MONOMER
   KEGG R00216

17. (S)-malate:NAD+ oxidoreductase (MNXR3464_i), EC 1.1.1.299, 1.1.1.37, 1.1.1.38
   H(+) + NADH(2-) + oxaloacetate <=> NAD(+) + (S)-malate  (intracellular)
   Genes: MetaCyc_GH1N_2095_MONOMER
   KEGG R00342

18. ATP:pyruvate,phosphate phosphotransferase (MNXR4389_i), EC 2.7.9.1
   pyruvate + ATP + phosphate <=> H(+) + diphosphate(3-) + AMP + phosphoenolpyruvate  (intracellular)
   Genes: ppdK or MetaCyc_GH1N_1258_MONOMER
   KEGG R00206

19. D-Fructose-1,6-bisphosphate 1-phosphohydrolase (MNXR39683_i), EC 3.1.3.11
   H2O + D-fructofuranose 1,6-bisphosphate(4-) <=> beta-D-fructofuranose 6-phosphate(2-) + phosphate  (intracellular)
   Genes: EUBELI_RS12555 or EUBELI_RS00305 or EUBELI_RS00325 or EUBELI_RS02330 or pfkA or MetaCyc_GH1N_2540_MONOMER
   KEGG R00762, R04780

20. Sedoheptulose 1,7-bisphosphate D-glyceraldehyde-3-phosphate-lyase (MNXR2186_i), EC 4.1.2.-, 4.1.2.13
   D-erythrose 4-phosphate(2-) + glycerone phosphate <=> sedoheptulose 1,7-bisphosphate(4-)  (intracellular)
   Genes: fba
   KEGG R01829

21. ATP:3-phospho-D-glycerate 1-phosphotransferase (MNXR4189_i), EC 2.7.2.3
   3-phosphonato-D-glyceroyl phosphate(4-) + ADP <=> 3-phospho-D-glycerate + ATP  (intracellular)
   Genes: EUBELI_RS05760 or MetaCyc_GH1N_1189_MONOMER
   KEGG R01512

Genes: fba, MetaCyc_GH1N_1832_MONOMER, gap, tpiA, MetaCyc_GH1N_1188_MONOMER, EUBELI_RS12555, EUBELI_RS00305, EUBELI_RS00325, EUBELI_RS02330, pfkA, MetaCyc_GH1N_2540_MONOMER, EUBELI_RS05760, MetaCyc_GH1N_1189_MONOMER, pckA, MetaCyc_GH1N_1169_MONOMER, tkt, MetaCyc_GH1N_2010_MONOMER, rpiB, MetaCyc_GH1N_1938_MONOMER, EUBELI_RS01245, rpe, MetaCyc_GH1N_259_MONOMER, MetaCyc_GH1N_723_MONOMER, EUBELI_RS03025, MetaCyc_GH1N_628_MONOMER, MetaCyc_GH1N_1118_MONOMER, ppdK, MetaCyc_GH1N_1258_MONOMER, EUBELI_RS07010, MetaCyc_GH1N_522_MONOMER, MetaCyc_GH1N_1448_MONOMER, MetaCyc_GH1N_1190_MONOMER, MetaCyc_GH1N_2095_MONOMER